Methane metabolism in Companilactobacillus tucceti
Subsystem of Lactobacillus tucceti DSM 20183 (Tjmoutinho/Lactobacillus), a genome-scale metabolic model of Companilactobacillus tucceti. It holds 3 reactions and 5 genes.
The model file names no subsystems; reactions are grouped by the subsystem or pathway that their identifiers have in BiGG, VMH, KEGG or MetaCyc, so a group may be only a fragment of its pathway.

- ATP + D-fructose-6-phosphate <=> ADP + H+ + D-fructose-1,6-bisphosphate in the cytosol. ATP:D-fructose-6-phosphate 1-phosphotransferase (EC 2.7.1.11), encoded by 1423811_._3_._peg_._961 or 1423811_._3_._peg_._1499.
- H2O + D-fructose-1,6-bisphosphate => Phosphate + D-fructose-6-phosphate in the cytosol. D-Fructose-1,6-bisphosphate 1-phosphohydrolase (EC 3.1.3.11), encoded by 1423811_._3_._peg_._1382 or 1423811_._3_._peg_._1850.
- D-fructose-1,6-bisphosphate <=> Glycerone-phosphate + Glyceraldehyde3-phosphate in the cytosol. D-fructose-1,6-bisphosphate D-glyceraldehyde-3-phosphate-lyase (glycerone-phosphate-forming) (EC 4.1.2.13), encoded by 1423811_._3_._peg_._1575.